Pathway: Pyrimidine metabolism - Chlamydia trachomatis L2/434/Bu(f)
KEGG pathway ctlf00240
Organism: Chlamydia trachomatis L2/434/Bu(f) (Prokaryotes > Bacteria > Chlamydiota > Chlamydia)
Genes are placed on KEGG's reference pathway by orthology. The organism may not use every step.
Class: Metabolism > Nucleotide metabolism

[Pyrimidine ribonucleotide biosynthesis, UMP => UDP/UTP,CDP/CTP (module M00052, complete in this genome)]
Step 1: UMP <=> UDP. ATP + UMP <=> ADP + UDP (R00158, EC 2.7.4.22). Catalysed by uridylate kinase: CTLFINAL_00250.
Step 2: UDP <=> UTP. ATP + UDP <=> ADP + UTP (R00156, EC 2.7.4.6). Catalysed by nucleoside-diphosphate kinase: ndk (CTLFINAL_03980).
Step 3: UTP => CTP. ATP + UTP + Ammonia <=> ADP + Orthophosphate + CTP (R00571, EC 6.3.4.2). Catalysed by CTP synthase: pyrG (CTLFINAL_02295). Alternatively: ATP + UTP + L-Glutamine + H2O <=> ADP + Orthophosphate + CTP + L-Glutamate (R00573, EC 6.3.4.2). Catalysed by CTP synthase: pyrG.
Step 4: CTP <=> CDP. ATP + CDP <=> ADP + CTP (R00570, EC 2.7.4.6). Catalysed by nucleoside-diphosphate kinase: ndk.

[Deoxyribonucleotide biosynthesis, ADP/GDP/CDP/UDP => dATP/dGTP/dCTP/dUTP (module M00053, complete in this genome)]
Step 1: ADP => dADP. dADP + Thioredoxin disulfide + H2O <=> Thioredoxin + ADP (R02017, EC 1.17.4.1). Catalysed by ribonucleoside-diphosphate reductase alpha chain: CTLFINAL_01070; ribonucleoside-diphosphate reductase beta chain: CTLFINAL_01075.
Step 2: dADP => dATP. ATP + dADP <=> ADP + dATP (R01137, EC 2.7.4.6). Catalysed by nucleoside-diphosphate kinase: ndk.
Step 3: New starting compound: GDP => dGDP. dGDP + Thioredoxin disulfide + H2O <=> GDP + Thioredoxin (R02019, EC 1.17.4.1). Catalysed by ribonucleoside-diphosphate reductase alpha chain: CTLFINAL_01070; ribonucleoside-diphosphate reductase beta chain: CTLFINAL_01075.
Step 4: dGDP => dGTP. ATP + dGDP <=> ADP + dGTP (R01857, EC 2.7.4.6). Catalysed by nucleoside-diphosphate kinase: ndk.
Step 5: New starting compound: CDP => dCDP. dCDP + Thioredoxin disulfide + H2O <=> Thioredoxin + CDP (R02024, EC 1.17.4.1). Catalysed by ribonucleoside-diphosphate reductase alpha chain: CTLFINAL_01070; ribonucleoside-diphosphate reductase beta chain: CTLFINAL_01075.
Step 6: dCDP <=> dCTP. ATP + dCDP <=> ADP + dCTP (R02326, EC 2.7.4.6). Catalysed by nucleoside-diphosphate kinase: ndk.
Step 7: New starting compound: UDP => dUDP. dUDP + Thioredoxin disulfide + H2O <=> Thioredoxin + UDP (R02018, EC 1.17.4.1). Catalysed by ribonucleoside-diphosphate reductase alpha chain: CTLFINAL_01070; ribonucleoside-diphosphate reductase beta chain: CTLFINAL_01075.
Step 8: dUDP <=> dUTP. ATP + dUDP <=> ADP + dUTP (R02331, EC 2.7.4.6). Catalysed by nucleoside-diphosphate kinase: ndk.

[Pyrimidine deoxyribonucleotide biosynthesis, UDP => dTTP (module M00938, partly present)]
Step 1: UDP => dUDP. Reaction R02018 (CTLFINAL_01070, CTLFINAL_01075), as in step 7 of module M00053.
Step 2: dUDP <=> dUTP. Reaction R02331 (ndk), as in step 8 of module M00053.
Step 3: dUTP => dUMP. dUTP + H2O <=> dUMP + Diphosphate (R02100, EC 3.6.1.23). Catalysed by dUTP diphosphatase: CTLFINAL_02845.
Step 4: dUMP => dTMP. Reaction R02101 or R06613. No gene is listed for this step.
Step 5: dTMP => dTDP. ATP + dTMP <=> ADP + dTDP (R02094, EC 2.7.4.9). Catalysed by dTMP kinase: CTLFINAL_02320.
Step 6: dTDP <=> dTTP. ATP + dTDP <=> ADP + dTTP (R02093, EC 2.7.4.6). Catalysed by nucleoside-diphosphate kinase: ndk.

[Further reactions]
UMP => Uridine. UMP + H2O <=> Uridine + Orthophosphate (R00963, EC 3.1.3.5). Catalysed by 5'/3'-nucleotidase: CTLFINAL_02470.
dUMP => dUDP. ATP + dUMP <=> ADP + dUDP (R02098, EC 2.7.4.9). Catalysed by dTMP kinase: CTLFINAL_02320.
dUMP => Deoxyuridine. dUMP + H2O <=> Deoxyuridine + Orthophosphate (R02102, EC 3.1.3.5). Catalysed by 5'/3'-nucleotidase: CTLFINAL_02470.
dTMP => Thymidine. dTMP + H2O <=> Thymidine + Orthophosphate (R01569, EC 3.1.3.5). Catalysed by 5'/3'-nucleotidase: CTLFINAL_02470.
dTTP => dTMP. dTTP + H2O <=> dTMP + Diphosphate (R11323, EC 3.6.1.-). Catalysed by nucleoside triphosphate pyrophosphatase: CTLFINAL_03150.
UTP => UMP. UTP + H2O <=> UMP + Diphosphate (R00662, EC 3.6.1.-). Catalysed by nucleoside triphosphate pyrophosphatase: CTLFINAL_03150.
CTP => CMP. CTP + H2O <=> CMP + Diphosphate (R00515, EC 3.6.1.-). Catalysed by nucleoside triphosphate pyrophosphatase: CTLFINAL_03150.
CMP => Cytidine. CMP + H2O <=> Cytidine + Orthophosphate (R00511, EC 3.1.3.5). Catalysed by 5'/3'-nucleotidase: CTLFINAL_02470.
CMP <=> CDP. ATP + CMP <=> ADP + CDP (R00512, EC 2.7.4.25). Catalysed by CMP/dCMP kinase: CTLFINAL_03720.
dCMP => Deoxycytidine. dCMP + H2O <=> Deoxycytidine + Orthophosphate (R01664, EC 3.1.3.5). Catalysed by 5'/3'-nucleotidase: CTLFINAL_02470.
dCMP <=> dCDP. ATP + dCMP <=> ADP + dCDP (R01665, EC 2.7.4.25). Catalysed by CMP/dCMP kinase: CTLFINAL_03720.
2'-Deoxy-5-hydroxymethylcytidine-5'-diphosphate => 2'-Deoxy-5-hydroxymethylcytidine-5'-triphosphate. 2'-Deoxy-5-hydroxymethylcytidine-5'-diphosphate + ATP <=> 2'-Deoxy-5-hydroxymethylcytidine-5'-triphosphate + ADP (R00139, EC 2.7.4.6). Catalysed by nucleoside-diphosphate kinase: ndk.
dCTP => dUTP. dCTP + H2O <=> dUTP + Ammonia (R02325, EC 3.5.4.13). Catalysed by dCTP deaminase: CTLFINAL_01550.
3'-UMP => Uridine. 3'-UMP + H2O <=> Uridine + Orthophosphate (R01877, EC 3.1.3.6). Catalysed by 5'/3'-nucleotidase: CTLFINAL_02470.
3'-CMP => Cytidine. 3'-CMP + H2O <=> Cytidine + Orthophosphate (R02370, EC 3.1.3.6). Catalysed by 5'/3'-nucleotidase: CTLFINAL_02470.

[Modules complete in this genome]
Pyrimidine ribonucleotide biosynthesis, UMP => UDP/UTP,CDP/CTP (M00052)
Deoxyribonucleotide biosynthesis, ADP/GDP/CDP/UDP => dATP/dGTP/dCTP/dUTP (M00053)
